Reactions with no subsystem in Sinorhizobium meliloti 1021 (part 1 of 4)
Subsystem of Sinorhizobium_meliloti_1021_SEED_model (yw595/SEED), a genome-scale metabolic model of Sinorhizobium meliloti 1021. It holds 624 reactions and 458 genes.

reaction | equation | compartment | EC | gene rule | PMID
PIt8 | Phosphate [extracellular] + 3 Na+_Na [extracellular] <=> Phosphate [cytosol] + 3 Na+_Na [cytosol] | several | 2.A.58.-.- | (peg.2952) or (peg.4788) or (peg.5611) | -
Proton sodium antiport | H+ [cytosol] + Na+_Na [extracellular] <=> H+ [extracellular] + Na+_Na [cytosol] | several | - | peg.1051 | -
Lysophospholipase L2 (2-acylglycerophosphoglycerol, n-C18:1) | H2O + 2-Acyl-sn-glycero-3-phosphoglycerol octadec-11-enoyl <=> H+ + Glycerophosphoglycerol + octadecenoate | cytosol | 3.1.1.5 | (peg.3497) or (peg.4118) | -
Lysophospholipase L1 (2-acylglycerophosphoglycerol, n-C12:0) (periplasm) | H2O + 1-Acyl-sn-glycero-3-phosphoglycerol dodecanoyl <=> H+ + ddca + Glycerophosphoglycerol | cytosol | 3.1.1.5 | (peg.3497) or (peg.4118) | -
Lysophospholipase L1 (2-acylglycerophosphoethanolamine, n-C12:0) (periplasm) | H2O + 1-Acyl-sn-glycero-3-phosphoethanolamine dodecanoyl <=> H+ + Glycerophosphoethanolamine + ddca | cytosol | 3.1.1.5 | (peg.3497) or (peg.4118) | -
Lysophospholipase L2 (2-acylglycerophosphoethanolamine, n-C16:1) | H2O + 2-Acyl-sn-glycero-3-phosphoethanolamine hexadec-9-enoyl <=> H+ + Glycerophosphoethanolamine + hexadecenoate | cytosol | 3.1.1.5 | (peg.3497) or (peg.4118) | -
Lysophospholipase L1 (2-acylglycerophosphoethanolamine, n-C16:1) (periplasm) | H2O + 1-Acyl-sn-glycero-3-phosphoethanolamine hexadec-9-enoyl <=> H+ + Glycerophosphoethanolamine + hexadecenoate | cytosol | 3.1.1.5 | (peg.3497) or (peg.4118) | -
Lysophospholipase L1 (2-acylglycerophosphoethanolamine, n-C18:1) (periplasm) | H2O + L-2-Lysophosphatidylethanolamine <=> H+ + Glycerophosphoethanolamine + octadecenoate | cytosol | 3.1.1.5 | (peg.3497) or (peg.4118) | -
Lysophospholipase L2 (2-acylglycerophosphoethanolamine, n-C18:1) | H2O + 2-Acyl-sn-glycero-3-phosphoethanolamine octadec-11-enoyl <=> H+ + Glycerophosphoethanolamine + octadecenoate | cytosol | 3.1.1.5 | (peg.3497) or (peg.4118) | -
Lysophospholipase L1 (2-acylglycerophosphoethanolamine, n-C14:1) (periplasm) | H2O + 1-Acyl-sn-glycero-3-phosphoethanolamine tetradec-7-enoyl <=> H+ + Glycerophosphoethanolamine + tetradecenoate | cytosol | 3.1.1.5 | (peg.3497) or (peg.4118) | -
Lysophospholipase L2 (2-acylglycerophosphoethanolamine, n-C14:1) | H2O + 2-Acyl-sn-glycero-3-phosphoethanolamine tetradec-7-enoyl <=> H+ + Glycerophosphoethanolamine + tetradecenoate | cytosol | 3.1.1.5 | (peg.3497) or (peg.4118) | -
Lysophospholipase L1 (2-acylglycerophosphoethanolamine, n-C16:0) (periplasm) | H2O + 1-Acyl-sn-glycero-3-phosphoethanolamine hexadecanoyl <=> H+ + Palmitate + Glycerophosphoethanolamine | cytosol | 3.1.1.5 | (peg.3497) or (peg.4118) | -
Lysophospholipase L1 (2-acylglycerophosphoglycerol, n-C16:0) (periplasm) | H2O + 1-Acyl-sn-glycero-3-phosphoglycerol hexadecanoyl <=> H+ + Palmitate + Glycerophosphoglycerol | cytosol | 3.1.1.5 | (peg.3497) or (peg.4118) | -
Lysophospholipase L2 (2-acylglycerophosphotidate, n-C16:0) | H2O + 2-hexadecanoyl-sn-glycerol 3-phosphate <=> H+ + Glycerol-3-phosphate + Palmitate | cytosol | 3.1.1.5 | (peg.3497) or (peg.4118) | -
Lysophospholipase L1 (2-acylglycerophosphotidate, n-C16:1) (periplasm) | H2O + 1-hexadec-9-enoyl-sn-glycerol 3-phosphate <=> H+ + Glycerol-3-phosphate + hexadecenoate | cytosol | 3.1.1.5 | (peg.3497) or (peg.4118) | -
Lysophospholipase L2 (2-acylglycerophosphotidate, n-C18:1) | H2O + 2-octadec-11-enoyl-sn-glycerol 3-phosphate <=> H+ + Glycerol-3-phosphate + octadecenoate | cytosol | 3.1.1.5 | (peg.3497) or (peg.4118) | -
Phosphatidylglycerol synthase (n-C18:0) | Glycerol-3-phosphate + CDP-1,2-dioctadecanoylglycerol <=> CMP + Phosphatidylglycerophosphate dioctadecanoyl | cytosol | 2.7.8.5 | (peg.1781) or (peg.2464) | -
phosphatidylglycerol phosphate phosphatase (n-C18:0) | H2O + Phosphatidylglycerophosphate dioctadecanoyl => Phosphate + H+ + Phosphatidylglycerol dioctadecanoyl | cytosol | 3.1.3.27 | peg.4605 | -
stearoyl-cardiolipin synthase | 2 Phosphatidylglycerol dioctadecanoyl <=> Glycerol + Stearoylcardiolipin (B. subtilis) | cytosol | - | (peg.2548) or (peg.2814) | -
isohexadecanoyl-cardiolipin synthase | 2 Diisohexadecanoylphosphatidylglycerol <=> Glycerol + Isohexadecanoylcardiolipin (B. subtilis) | cytosol | - | (peg.2548) or (peg.2814) | -
isopentadecanoyl-cardiolipin synthase | 2 Diisopentadecanoylphosphatidylglycerol <=> Glycerol + Isopentadecanoylcardiolipin (B. subtilis) | cytosol | - | (peg.2548) or (peg.2814) | -
isotetradecanoyl-cardiolipin synthase | 2 Diisotetradecanoylphosphatidylglycerol <=> Glycerol + Isotetradecanoylcardiolipin (B. subtilis) | cytosol | - | (peg.2548) or (peg.2814) | -
palmitoyl-cardiolipin synthase | 2 Phosphatidylglycerol dihexadecanoyl <=> Glycerol + Palmitoylcardiolipin (B. subtilis) | cytosol | - | (peg.2548) or (peg.2814) | -
isoheptadecanoyl-cardiolipin synthase | 2 Diisoheptadecanoylphosphatidylglycerol <=> Glycerol + Isoheptadecanoylcardiolipin (B. subtilis) | cytosol | - | (peg.2548) or (peg.2814) | -
Glycerophosphodiester phosphodiesterase (Glycerophosphoglycerol) | H2O + Glycerophosphoglycerol <=> Glycerol-3-phosphate + Glycerol | cytosol | 3.1.4.46 | (peg.2372) or (peg.2786) or (peg.4258) | -
glycerol-3-phosphate acyltransferase (C14:0) | Glycerol-3-phosphate + Myristoyl-ACP => ACP + 1-tetradecanoyl-sn-glycerol 3-phosphate | cytosol | 2.3.1.15 | peg.2516 and peg.2596 | -
2-methylpropionyl-CoA:[acyl-carrier-protein] transferase | Isobutyryl-CoA + ACP <=> CoA + isobutyryl-ACP | cytosol | 2.3.1.0 | peg.2435 | -
2-methylpropionyl-ACP:malonyl-[acyl-carrier-protein] C-acyltransferase (decarboxylating) | H+ + Malonyl-acyl-carrierprotein- + isobutyryl-ACP => CO2 + ACP + 4-methyl-3-oxo-pentanoyl-ACP | cytosol | 2.3.1.0 | (peg.2438 and peg.2517) or (peg.2517 and peg.3233) or (peg.2517 and peg.466) | -
3-methylbutanoyl-CoA:[acyl-carrier-protein] transferase | Isovaleryl-CoA + ACP <=> CoA + isovaleryl-ACP | cytosol | 2.3.1.0 | peg.2435 | -
3-methylbutanoyl-ACP:malonyl-[acyl-carrier-protein] C-acyltransferase (decarboxylating) | H+ + Malonyl-acyl-carrierprotein- + isovaleryl-ACP => CO2 + ACP + 5-methyl-3-oxo-hexanoyl-ACP | cytosol | 2.3.1.0 | (peg.2438 and peg.2517) or (peg.2517 and peg.3233) or (peg.2517 and peg.466) | -
14-methyl-pentadecanoyl-ACP:[acyl-carrier-protein] transferase | CoA + 14-methyl-pentadecanoyl-ACP <=> fa6coa + ACP | cytosol | 2.3.1.0 | peg.2435 | -
isohexadecanoyl-1-acylglycerol-3-phosphate O-acyltransferase | fa6coa + 1-isohexadecanoyl-sn-glycerol 3-phosphate => CoA + 1,2-diisohexadecanoyl-sn-glycerol 3-phosphate | cytosol | 2.3.1.51 | (peg.1698) or (peg.1782) | -
isohexadecanoyl-phosphatidate cytidylyltransferase | CTP + 1,2-diisohexadecanoyl-sn-glycerol 3-phosphate <=> PPi + CDP-1,2-diisohexadecanoylglycerol | cytosol | 2.7.7.41 | (peg.1783) or (peg.2794) | -
isohexadecanoyl-CDPdiacylglycerol:sn-glycerol-3-phosphate 3-phosphatidyltransferase | Glycerol-3-phosphate + CDP-1,2-diisohexadecanoylglycerol <=> CMP + Diisohexadecanoylphosphatidylglycerophosphate | cytosol | 2.7.8.5 | (peg.1781) or (peg.2464) | -
isohexadecanoyl-Phosphatidylglycerophosphate phosphohydrolase | H2O + Diisohexadecanoylphosphatidylglycerophosphate => Phosphate + H+ + Diisohexadecanoylphosphatidylglycerol | cytosol | 3.1.3.27 | peg.4605 | -
isohexadecanoyl-CDPdiacylglycerol-serine O-phosphatidyltransferase | L-Serine + CDP-1,2-diisohexadecanoylglycerol => CMP + H+ + Diisohexadecanoylphosphatidylserine | cytosol | 2.7.8.8 | peg.2416 | -
isohexadecanoyl-phosphatidylserine decarboxylase | 2 H+ + Diisohexadecanoylphosphatidylserine <=> CO2 + Diisohexadecanoylphosphatidylethanolamine | cytosol | 4.1.1.65 | peg.2415 | -
isohexadecanoyl-glycerol-3-phosphate O-acyltransferase | Glycerol-3-phosphate + fa6coa => CoA + 1-isohexadecanoyl-sn-glycerol 3-phosphate | cytosol | 2.3.1.15 | peg.2516 and peg.2596 | -
12-methyl-tridecanoyl-ACP:[acyl-carrier-protein] transferase | CoA + 12-methyl-tridecanoyl-ACP <=> fa1coa + ACP | cytosol | 2.3.1.0 | peg.2435 | -
isotetradecanoyl-glycerol-3-phosphate O-acyltransferase | Glycerol-3-phosphate + fa1coa => CoA + 1-isotetradecanoyl-sn-glycerol 3-phosphate | cytosol | 2.3.1.15 | peg.2516 and peg.2596 | -
isotetradecanoyl-1-acylglycerol-3-phosphate O-acyltransferase | fa1coa + 1-isotetradecanoyl-sn-glycerol 3-phosphate => CoA + 1,2-diisotetradecanoyl-sn-glycerol 3-phosphate | cytosol | 2.3.1.51 | (peg.1698) or (peg.1782) | -
isotetradecanoyl-phosphatidate cytidylyltransferase | CTP + 1,2-diisotetradecanoyl-sn-glycerol 3-phosphate <=> PPi + CDP-1,2-diisotetradecanoylglycerol | cytosol | 2.7.7.41 | (peg.1783) or (peg.2794) | -
isotetradecanoyl-CDPdiacylglycerol:sn-glycerol-3-phosphate 3-phosphatidyltransferase | Glycerol-3-phosphate + CDP-1,2-diisotetradecanoylglycerol <=> CMP + Diisotetradecanoylphosphatidylglycerophosphate | cytosol | 2.7.8.5 | (peg.1781) or (peg.2464) | -
isotetradecanoyl-Phosphatidylglycerophosphate phosphohydrolase | H2O + Diisotetradecanoylphosphatidylglycerophosphate => Phosphate + H+ + Diisotetradecanoylphosphatidylglycerol | cytosol | 3.1.3.27 | peg.4605 | -
isotetradecanoyl-CDPdiacylglycerol-serine O-phosphatidyltransferase | L-Serine + CDP-1,2-diisotetradecanoylglycerol => CMP + H+ + Diisotetradecanoylphosphatidylserine | cytosol | 2.7.8.8 | peg.2416 | -
isotetradecanoyl-phosphatidylserine decarboxylase | 2 H+ + Diisotetradecanoylphosphatidylserine <=> CO2 + Diisotetradecanoylphosphatidylethanolamine | cytosol | 4.1.1.65 | peg.2415 | -
hexadecanoyl-ACP:[acyl-carrier-protein] transferase | CoA + hexadecanoyl-acp <=> Palmitoyl-CoA + ACP | cytosol | 2.3.1.2 | peg.2435 | -
palmitoyl-glycerol-3-phosphate O-acyltransferase | Glycerol-3-phosphate + Palmitoyl-CoA => CoA + 1-hexadecanoyl-sn-glycerol 3-phosphate | cytosol | 2.3.1.15 | peg.2516 and peg.2596 | -
Lysophospholipase L1 (2-acylglycerophosphotidate, n-C16:0) (periplasm) | H2O + 1-hexadecanoyl-sn-glycerol 3-phosphate <=> H+ + Glycerol-3-phosphate + Palmitate | cytosol | 3.1.1.5 | (peg.3497) or (peg.4118) | -
Lysophospholipase L2 (2-acylglycerophosphotidate, n-C14:0) | H2O + 2-tetradecanoyl-sn-glycerol 3-phosphate <=> H+ + Glycerol-3-phosphate + Myristic acid | cytosol | 3.1.1.5 | (peg.3497) or (peg.4118) | -
isoheptadecanoyl-CDPdiacylglycerol:sn-glycerol-3-phosphate 3-phosphatidyltransferase | Glycerol-3-phosphate + CDP-1,2-diisoheptadecanoylglycerol <=> CMP + Diisoheptadecanoylphosphatidylglycerophosphate | cytosol | 2.7.8.5 | (peg.1781) or (peg.2464) | -
isoheptadecanoyl-Phosphatidylglycerophosphate phosphohydrolase | H2O + Diisoheptadecanoylphosphatidylglycerophosphate => Phosphate + H+ + Diisoheptadecanoylphosphatidylglycerol | cytosol | 3.1.3.27 | peg.4605 | -
Biomass | 34.7965 H2O + 40.1701 ATP + 0.00556904 NAD + 0.00556904 NADP + 0.00556904 CoA + 0.00556904 FAD + 0.00556904 Pyridoxal phosphate + 0.00556904 S-Adenosyl-L-methionine + 0.256013 L-Glutamate + 0.00556904 Mn2+ + 0.595803 Glycine + 0.00556904 Zn2+ + 0.500058 L-Alanine + 0.209101 GTP + 0.333546 L-Lysine + 0.234679 L-Aspartate + 0.00556904 Sulfate + 0.288275 L-Arginine + 0.129877 CTP + 0.256013 L-Glutamine + 0.209702 L-Serine + 0.00556904 Cu2+ + 0.149341 L-Methionine + 0.140267 UTP + 0.00556904 Ca2+ + 0.0551573 L-Tryptophan + 0.180562 L-Phenylalanine + 0.134251 L-Tyrosine + 0.0889802 L-Cysteine + 0.00556904 Cl- + 0.438657 L-Leucine + 0.00888591 dATP + 0.0926226 L-Histidine + 0.215426 L-Proline + 0.234679 L-Asparagine + 0.00556904 Co2+ + 0.411598 L-Valine + 0.246647 L-Threonine + 0.00556904 Calomide + 0.00556904 K+ + 0.00556904 Riboflavin + 0.0146057 dGTP + 0.00556904 Mg_Mg + 0.00556904 Spermidine + 0.282551 L-Isoleucine + 0.0146057 dCTP + 0.00888591 TTP + 0.0290879 Bactoprenyl diphosphate + 0.00556904 Fe2+ + 0.00556904 fe3 + 0.00556904 ACP + 0.00556904 2-Demethylmenaquinone 8 + 0.0290879 core oligosaccharide lipid A + 0.00556904 Menaquinone 8 + 0.010648 phosphatidylethanolamine dioctadecanoyl + 0.010648 Phosphatidylglycerol dioctadecanoyl + 0.0290879 Peptidoglycan polymer (n subunits) + 0.010648 Diisoheptadecanoylphosphatidylethanolamine + 0.010648 Dianteisoheptadecanoylphosphatidylethanolamine + 0.010648 Diisoheptadecanoylphosphatidylglycerol + 0.010648 Dianteisoheptadecanoylphosphatidylglycerol + 0.010648 Stearoylcardiolipin (B. subtilis) + 0.010648 Isoheptadecanoylcardiolipin (B. subtilis) + 0.010648 Anteisoheptadecanoylcardiolipin (B. subtilis) + Protein biosynthesis + DNA replication + RNA transcription => 40 ADP + 39.9944 Phosphate + 0.6024 PPi + 40 H+ + 0.00556904 Dimethylbenzimidazole + 0.00556904 Cobinamide + Biomass + 0.00556904 apo-ACP + 0.0290879 Peptidoglycan polymer (n-1 subunits) | cytosol | - | UNIVERSAL | -
Peptidoglycan subunit synthesis | Undecaprenyl-diphospho-N-acetylmuramoyl--N-acetylglucosamine-L-ala-D-glu-meso-2-6-diaminopimeloyl-D-ala-D-ala + Peptidoglycan polymer (n-1 subunits) <=> Bactoprenyl diphosphate + Peptidoglycan polymer (n subunits) | cytosol | - | (peg.1048) or (peg.1235) or (peg.1475) or (peg.2304) or (peg.2624) or (peg.5436) | -
isopentadecanoyl-glycerol-3-phosphate O-acyltransferase | Glycerol-3-phosphate + fa3coa => CoA + 1-isopentadecanoyl-sn-glycerol 3-phosphate | cytosol | 2.3.1.15 | peg.2516 and peg.2596 | -
isopentadecanoyl-1-acylglycerol-3-phosphate O-acyltransferase | fa3coa + 1-isopentadecanoyl-sn-glycerol 3-phosphate => CoA + 1,2-diisopentadecanoyl-sn-glycerol 3-phosphate | cytosol | 2.3.1.51 | (peg.1698) or (peg.1782) | -
isopentadecanoyl-phosphatidate cytidylyltransferase | CTP + 1,2-diisopentadecanoyl-sn-glycerol 3-phosphate <=> PPi + CDP-1,2-diisopentadecanoylglycerol | cytosol | 2.7.7.41 | (peg.1783) or (peg.2794) | -
isopentadecanoyl-CDPdiacylglycerol:sn-glycerol-3-phosphate 3-phosphatidyltransferase | Glycerol-3-phosphate + CDP-1,2-diisopentadecanoylglycerol <=> CMP + Diisopentadecanoylphosphatidylglycerophosphate | cytosol | 2.7.8.5 | (peg.1781) or (peg.2464) | -
isopentadecanoyl-Phosphatidylglycerophosphate phosphohydrolase | H2O + Diisopentadecanoylphosphatidylglycerophosphate => Phosphate + H+ + Diisopentadecanoylphosphatidylglycerol | cytosol | 3.1.3.27 | peg.4605 | -
isopentadecanoyl-CDPdiacylglycerol-serine O-phosphatidyltransferase | L-Serine + CDP-1,2-diisopentadecanoylglycerol => CMP + H+ + Diisopentadecanoylphosphatidylserine | cytosol | 2.7.8.8 | peg.2416 | -
isopentadecanoyl-phosphatidylserine decarboxylase | 2 H+ + Diisopentadecanoylphosphatidylserine <=> CO2 + Diisopentadecanoylphosphatidylethanolamine | cytosol | 4.1.1.65 | peg.2415 | -
glycerol-3-phosphate dehydrogenase (ubiquinone-8) | Glycerol-3-phosphate + Ubiquinone-8 => Glycerone-phosphate + Ubiquinol-8 | cytosol | 1.1.5.3, 1.1.99.5 | peg.4309 | -
D-Fructose 1-phosphate D-glyceraldehyde-3-phosphate-lyase | D-fructose-1-phosphate <=> Glycerone-phosphate + D-Glyceraldehyde | cytosol | 4.1.2.13 | (peg.4827) or (peg.5493) | -
Glycerone phosphate phosphohydrolase (alkaline optimum) | H2O + Glycerone-phosphate => Phosphate + H+ + Glycerone | cytosol | 3.1.3.1 | peg.2553 | -
Phosphatidylglycerol synthase (n-C12:0) | Glycerol-3-phosphate + CDP-1,2-didodecanoylglycerol <=> CMP + Phosphatidylglycerophosphate didodecanoyl | cytosol | 2.7.8.5 | (peg.1781) or (peg.2464) | -
phosphatidylglycerol phosphate phosphatase (n-C14:0) | H2O + Phosphatidylglycerophosphate didodecanoyl => Phosphate + H+ + Phosphatidylglycerol didodecanoyl | cytosol | 3.1.3.27 | peg.4605 | -
anteisoheptadecanoyl-glycerol-3-phosphate O-acyltransferase | Glycerol-3-phosphate + fa12coa => CoA + 1-anteisoheptadecanoyl-sn-glycerol 3-phosphate | cytosol | 2.3.1.15 | peg.2516 and peg.2596 | -
anteisoheptadecanoyl-1-acylglycerol-3-phosphate O-acyltransferase | fa12coa + 1-anteisoheptadecanoyl-sn-glycerol 3-phosphate => CoA + 1,2-dianteisoheptadecanoyl-sn-glycerol 3-phosphate | cytosol | 2.3.1.51 | (peg.1698) or (peg.1782) | -
anteisoheptadecanoyl-phosphatidate cytidylyltransferase | CTP + 1,2-dianteisoheptadecanoyl-sn-glycerol 3-phosphate <=> PPi + CDP-1,2-dianteisoheptadecanoylglycerol | cytosol | 2.7.7.41 | (peg.1783) or (peg.2794) | -
anteisoheptadecanoyl-CDPdiacylglycerol-serine O-phosphatidyltransferase | L-Serine + CDP-1,2-dianteisoheptadecanoylglycerol => CMP + H+ + Dianteisoheptadecanoylphosphatidylserine | cytosol | 2.7.8.8 | peg.2416 | -
anteisoheptadecanoyl-phosphatidylserine decarboxylase | 2 H+ + Dianteisoheptadecanoylphosphatidylserine <=> CO2 + Dianteisoheptadecanoylphosphatidylethanolamine | cytosol | 4.1.1.65 | peg.2415 | -
anteisoheptadecanoyl-CDPdiacylglycerol:sn-glycerol-3-phosphate 3-phosphatidyltransferase | Glycerol-3-phosphate + CDP-1,2-dianteisoheptadecanoylglycerol <=> CMP + Dianteisoheptadecanoylphosphatidylglycerophosphate | cytosol | 2.7.8.5 | (peg.1781) or (peg.2464) | -
anteisoheptadecanoyl-Phosphatidylglycerophosphate phosphohydrolase | H2O + Dianteisoheptadecanoylphosphatidylglycerophosphate => Phosphate + H+ + Dianteisoheptadecanoylphosphatidylglycerol | cytosol | 3.1.3.27 | peg.4605 | -
anteisoheptadecanoyl-cardiolipin synthase | 2 Dianteisoheptadecanoylphosphatidylglycerol <=> Glycerol + Anteisoheptadecanoylcardiolipin (B. subtilis) | cytosol | - | (peg.2548) or (peg.2814) | -
anteisopentadecanoyl-cardiolipin synthase | 2 Dianteisopentadecanoylphosphatidylglycerol <=> Glycerol + Anteisopentadecanoylcardiolipin (B. subtilis) | cytosol | - | (peg.2548) or (peg.2814) | -
myristoyl-cardiolipin synthase | 2 Phosphatidylglycerol ditetradecanoyl <=> Glycerol + Myristoylcardiolipin (B. subtilis) | cytosol | - | (peg.2548) or (peg.2814) | -
Lysophospholipase L1 (2-acylglycerophosphotidate, n-C12:0) (periplasm) | H2O + 1-dodecanoyl-sn-glycerol 3-phosphate <=> H+ + Glycerol-3-phosphate + ddca | cytosol | 3.1.1.5 | (peg.3497) or (peg.4118) | -
Lysophospholipase L2 (2-acylglycerophosphotidate, n-C18:0) | H2O + 2-octadecanoyl-sn-glycerol 3-phosphate <=> H+ + Glycerol-3-phosphate + ocdca | cytosol | 3.1.1.5 | (peg.3497) or (peg.4118) | -
myristoyl-glycerol-3-phosphate O-acyltransferase | Glycerol-3-phosphate + Myristoyl-CoA => CoA + 1-tetradecanoyl-sn-glycerol 3-phosphate | cytosol | 2.3.1.15 | peg.2516 and peg.2596 | -
myristoyl-1-acylglycerol-3-phosphate O-acyltransferase | Myristoyl-CoA + 1-tetradecanoyl-sn-glycerol 3-phosphate => CoA + 1,2-ditetradecanoyl-sn-glycerol 3-phosphate | cytosol | 2.3.1.51 | (peg.1698) or (peg.1782) | -
CDP-diacylglycerol synthetase (n-C14:0) | CTP + 1,2-ditetradecanoyl-sn-glycerol 3-phosphate <=> PPi + CDP-1,2-ditetradecanoylglycerol | cytosol | 2.7.7.41 | (peg.1783) or (peg.2794) | -
Phosphatidylserine syntase (n-C14:0) | L-Serine + CDP-1,2-ditetradecanoylglycerol => CMP + H+ + phosphatidylserine ditetradecanoyl | cytosol | 2.7.8.8 | peg.2416 | -
Phosphatidylserine decarboxylase (n-C14:0) | 2 H+ + phosphatidylserine ditetradecanoyl <=> CO2 + phosphatidylethanolamine ditetradecanoyl | cytosol | 4.1.1.65 | peg.2415 | -
Phosphatidylglycerol synthase (n-C14:0) | Glycerol-3-phosphate + CDP-1,2-ditetradecanoylglycerol <=> CMP + Phosphatidylglycerophosphate ditetradecanoyl | cytosol | 2.7.8.5 | (peg.1781) or (peg.2464) | -
phosphatidylglycerol phosphate phosphatase (n-C14:0) | H2O + Phosphatidylglycerophosphate ditetradecanoyl => Phosphate + H+ + Phosphatidylglycerol ditetradecanoyl | cytosol | 3.1.3.27 | peg.4605 | -
Lysophospholipase L1 (2-acylglycerophosphotidate, n-C14:0) (periplasm) | H2O + 1-tetradecanoyl-sn-glycerol 3-phosphate <=> H+ + Glycerol-3-phosphate + Myristic acid | cytosol | 3.1.1.5 | (peg.3497) or (peg.4118) | -
glycerol-3-phosphate acyltransferase (C16:0) | Glycerol-3-phosphate + Palmitoyl-ACP => ACP + 1-hexadecanoyl-sn-glycerol 3-phosphate | cytosol | 2.3.1.15 | peg.2516 and peg.2596 | -
13-methyl-tetra-decanoyl-ACP:[acyl-carrier-protein] transferase | CoA + 13-methyl-tetra-decanoyl-ACP <=> fa3coa + ACP | cytosol | 2.3.1.0 | peg.2435 | -
12-methyl-tetra-decanoyl-ACP:[acyl-carrier-protein] transferase | CoA + 12-methyl-tetra-decanoyl-ACP <=> fa4coa + ACP | cytosol | 2.3.1.0 | peg.2435 | -
anteisopentadecanoyl-glycerol-3-phosphate O-acyltransferase | Glycerol-3-phosphate + fa4coa => CoA + 1-anteisopentadecanoyl-sn-glycerol 3-phosphate | cytosol | 2.3.1.15 | peg.2516 and peg.2596 | -
anteisopentadecanoyl-1-acylglycerol-3-phosphate O-acyltransferase | fa4coa + 1-anteisopentadecanoyl-sn-glycerol 3-phosphate => CoA + 1,2-dianteisopentadecanoyl-sn-glycerol 3-phosphate | cytosol | 2.3.1.51 | (peg.1698) or (peg.1782) | -
anteisopentadecanoyl-phosphatidate cytidylyltransferase | CTP + 1,2-dianteisopentadecanoyl-sn-glycerol 3-phosphate <=> PPi + CDP-1,2-dianteisopentadecanoylglycerol | cytosol | 2.7.7.41 | (peg.1783) or (peg.2794) | -
anteisopentadecanoyl-CDPdiacylglycerol-serine O-phosphatidyltransferase | L-Serine + CDP-1,2-dianteisopentadecanoylglycerol => CMP + H+ + Dianteisopentadecanoylphosphatidylserine | cytosol | 2.7.8.8 | peg.2416 | -
anteisopentadecanoyl-phosphatidylserine decarboxylase | 2 H+ + Dianteisopentadecanoylphosphatidylserine <=> CO2 + Dianteisopentadecanoylphosphatidylethanolamine | cytosol | 4.1.1.65 | peg.2415 | -
anteisopentadecanoyl-CDPdiacylglycerol:sn-glycerol-3-phosphate 3-phosphatidyltransferase | Glycerol-3-phosphate + CDP-1,2-dianteisopentadecanoylglycerol <=> CMP + Dianteisopentadecanoylphosphatidylglycerophosphate | cytosol | 2.7.8.5 | (peg.1781) or (peg.2464) | -
anteisopentadecanoyl-Phosphatidylglycerophosphate phosphohydrolase | H2O + Dianteisopentadecanoylphosphatidylglycerophosphate => Phosphate + H+ + Dianteisopentadecanoylphosphatidylglycerol | cytosol | 3.1.3.27 | peg.4605 | -
2-methylbutanoyl-CoA:[acyl-carrier-protein] transferase | 2-Methylbutyryl-CoA + ACP <=> CoA + 2-methylbutyryl-ACP | cytosol | 2.3.1.0 | peg.2435 | -
4-methyl-3-oxo-hexanoyl-ACP:malonyl-[acyl-carrier-protein] C-acyltransferase (decarboxylating) | H+ + Malonyl-acyl-carrierprotein- + 2-methylbutyryl-ACP => CO2 + ACP + 4-methyl-3-oxo-hexanoyl-ACP | cytosol | 2.3.1.0 | (peg.2438 and peg.2517) or (peg.2517 and peg.3233) or (peg.2517 and peg.466) | -
tetradecanoyl-ACP:[acyl-carrier-protein] transferase | CoA + Myristoyl-ACP <=> Myristoyl-CoA + ACP | cytosol | 2.3.1.1 | peg.2435 | -
14-methyl-hexa-decanoyl-ACP:[acyl-carrier-protein] transferase | CoA + 14-methyl-hexa-decanoyl-ACP <=> fa12coa + ACP | cytosol | 2.3.1.0 | peg.2435 | -
15-methyl-hexa-decanoyl-ACP:[acyl-carrier-protein] transferase | CoA + 15-methyl-hexa-decanoyl-ACP <=> fa11coa + ACP | cytosol | 2.3.1.0 | peg.2435 | -
isoheptadecanoyl-1-acylglycerol-3-phosphate O-acyltransferase | fa11coa + 1-isoheptadecanoyl-sn-glycerol 3-phosphate => CoA + 1,2-diisoheptadecanoyl-sn-glycerol 3-phosphate | cytosol | 2.3.1.51 | (peg.1698) or (peg.1782) | -
isoheptadecanoyl-phosphatidate cytidylyltransferase | CTP + 1,2-diisoheptadecanoyl-sn-glycerol 3-phosphate <=> PPi + CDP-1,2-diisoheptadecanoylglycerol | cytosol | 2.7.7.41 | (peg.1783) or (peg.2794) | -
isoheptadecanoyl-CDPdiacylglycerol-serine O-phosphatidyltransferase | L-Serine + CDP-1,2-diisoheptadecanoylglycerol => CMP + H+ + Diisoheptadecanoylphosphatidylserine | cytosol | 2.7.8.8 | peg.2416 | -
isoheptadecanoyl-phosphatidylserine decarboxylase | 2 H+ + Diisoheptadecanoylphosphatidylserine <=> CO2 + Diisoheptadecanoylphosphatidylethanolamine | cytosol | 4.1.1.65 | peg.2415 | -
isoheptadecanoyl-glycerol-3-phosphate O-acyltransferase | Glycerol-3-phosphate + fa11coa => CoA + 1-isoheptadecanoyl-sn-glycerol 3-phosphate | cytosol | 2.3.1.15 | peg.2516 and peg.2596 | -
stearyl-ACP:[acyl-carrier-protein] transferase | CoA + Octodecanoyl-ACP <=> strcoa + ACP | cytosol | 2.3.1.3 | peg.2435 | -
stearoyl-1-acylglycerol-3-phosphate O-acyltransferase | strcoa + 1-octadecanoyl-sn-glycerol 3-phosphate => CoA + 1,2-dioctadecanoyl-sn-glycerol 3-phosphate | cytosol | 2.3.1.51 | (peg.1698) or (peg.1782) | -
CDP-diacylglycerol synthetase (n-C18:0) | CTP + 1,2-dioctadecanoyl-sn-glycerol 3-phosphate <=> PPi + CDP-1,2-dioctadecanoylglycerol | cytosol | 2.7.7.41 | (peg.1783) or (peg.2794) | -
Phosphatidylserine syntase (n-C18:0) | L-Serine + CDP-1,2-dioctadecanoylglycerol => CMP + H+ + phosphatidylserine dioctadecanoyl | cytosol | 2.7.8.8 | peg.2416 | -
Phosphatidylserine decarboxylase (n-C18:0) | 2 H+ + phosphatidylserine dioctadecanoyl <=> CO2 + phosphatidylethanolamine dioctadecanoyl | cytosol | 4.1.1.65 | peg.2415 | -
stearoyl-glycerol-3-phosphate O-acyltransferase | Glycerol-3-phosphate + strcoa => CoA + 1-octadecanoyl-sn-glycerol 3-phosphate | cytosol | 2.3.1.15 | peg.2516 and peg.2596 | -
Lysophospholipase L1 (2-acylglycerophosphotidate, n-C18:0) (periplasm) | H2O + 1-octadecanoyl-sn-glycerol 3-phosphate <=> H+ + Glycerol-3-phosphate + ocdca | cytosol | 3.1.1.5 | (peg.3497) or (peg.4118) | -
Phosphatidylglycerol synthase (n-C16:0) | Glycerol-3-phosphate + CDP-1,2-dihexadecanoylglycerol <=> CMP + Phosphatidylglycerophosphate dihexadecanoyl | cytosol | 2.7.8.5 | (peg.1781) or (peg.2464) | -
phosphatidylglycerol phosphate phosphatase (n-C16:0) | H2O + Phosphatidylglycerophosphate dihexadecanoyl => Phosphate + H+ + Phosphatidylglycerol dihexadecanoyl | cytosol | 3.1.3.27 | peg.4605 | -
glycerol-3-phosphate acyltransferase (C14:1) | Glycerol-3-phosphate + Tetradecenoyl-ACP => ACP + 1-tetradec-7-enoyl-sn-glycerol 3-phosphate | cytosol | 2.3.1.15 | peg.2516 and peg.2596 | -
1-tetradec-7-enoyl-sn-glycerol 3-phosphate O-acyltransferase (n-C14:1) | Tetradecenoyl-ACP + 1-tetradec-7-enoyl-sn-glycerol 3-phosphate => ACP + 1,2-ditetradec-7-enoyl-sn-glycerol 3-phosphate | cytosol | 2.3.1.51 | (peg.1698) or (peg.1782) | -
CDP-diacylglycerol synthetase (n-C14:1) | CTP + 1,2-ditetradec-7-enoyl-sn-glycerol 3-phosphate <=> PPi + CDP-1,2-ditetradec-7-enoylglycerol | cytosol | 2.7.7.41 | (peg.1783) or (peg.2794) | -
Phosphatidylserine syntase (n-C14:1) | L-Serine + CDP-1,2-ditetradec-7-enoylglycerol => CMP + H+ + phosphatidylserine ditetradec-7-enoyl | cytosol | 2.7.8.8 | peg.2416 | -
Phosphatidylserine decarboxylase (n-C14:1) | 2 H+ + phosphatidylserine ditetradec-7-enoyl <=> CO2 + phosphatidylethanolamine ditetradec-7-enoyl | cytosol | 4.1.1.65 | peg.2415 | -
Phosphatidylglycerol synthase (n-C14:1) | Glycerol-3-phosphate + CDP-1,2-ditetradec-7-enoylglycerol <=> CMP + Phosphatidylglycerophosphate ditetradec-7-enoyl | cytosol | 2.7.8.5 | (peg.1781) or (peg.2464) | -
phosphatidylglycerol phosphate phosphatase (n-C14:1) | H2O + Phosphatidylglycerophosphate ditetradec-7-enoyl => Phosphate + H+ + Phosphatidylglycerol ditetradec-7-enoyl | cytosol | 3.1.3.27 | peg.4605 | -
Lysophospholipase L1 (2-acylglycerophosphotidate, n-C14:1) (periplasm) | H2O + 1-tetradec-7-enoyl-sn-glycerol 3-phosphate <=> H+ + Glycerol-3-phosphate + tetradecenoate | cytosol | 3.1.1.5 | (peg.3497) or (peg.4118) | -
glycerol-3-phosphate acyltransferase (C12:0) | Glycerol-3-phosphate + Dodecanoyl-ACP => ACP + 1-dodecanoyl-sn-glycerol 3-phosphate | cytosol | 2.3.1.15 | peg.2516 and peg.2596 | -
1-tetradecanoyl-sn-glycerol 3-phosphate O-acyltransferase (n-C12:0) | Dodecanoyl-ACP + 1-dodecanoyl-sn-glycerol 3-phosphate => ACP + 1,2-didodecanoyl-sn-glycerol 3-phosphate | cytosol | 2.3.1.51 | (peg.1698) or (peg.1782) | -
CDP-diacylglycerol synthetase (n-C12:0) | CTP + 1,2-didodecanoyl-sn-glycerol 3-phosphate <=> PPi + CDP-1,2-didodecanoylglycerol | cytosol | 2.7.7.41 | (peg.1783) or (peg.2794) | -
Phosphatidylserine syntase (n-C12:0) | L-Serine + CDP-1,2-didodecanoylglycerol => CMP + H+ + phosphatidylserine didodecanoyl | cytosol | 2.7.8.8 | peg.2416 | -
Phosphatidylserine decarboxylase (n-C12:0) | 2 H+ + phosphatidylserine didodecanoyl <=> CO2 + phosphatidylethanolamine didodecanoyl | cytosol | 4.1.1.65 | peg.2415 | -
Phosphatidylglycerol synthase (n-C16:1) | Glycerol-3-phosphate + CDP-1,2-dihexadec-9-enoylglycerol <=> CMP + Phosphatidylglycerophosphate dihexadec-9-enoyl | cytosol | 2.7.8.5 | (peg.1781) or (peg.2464) | -
phosphatidylglycerol phosphate phosphatase (n-C16:1) | H2O + Phosphatidylglycerophosphate dihexadec-9-enoyl => Phosphate + H+ + Phosphatidylglycerol dihexadec-9-enoyl | cytosol | 3.1.3.27 | peg.4605 | -
Lysophospholipase L2 (2-acylglycerophosphotidate, n-C14:1) | H2O + 2-tetradec-7-enoyl-sn-glycerol 3-phosphate <=> H+ + Glycerol-3-phosphate + tetradecenoate | cytosol | 3.1.1.5 | (peg.3497) or (peg.4118) | -
glycerol-3-phosphate acyltransferase (C18:0) | Glycerol-3-phosphate + Octadecanoyl-ACP => ACP + 1-octadecanoyl-sn-glycerol 3-phosphate | cytosol | 2.3.1.15 | peg.2516 and peg.2596 | -
1-octadecanoyl-sn-glycerol 3-phosphate O-acyltransferase (n-C18:0) | Octadecanoyl-ACP + 1-octadecanoyl-sn-glycerol 3-phosphate => ACP + 1,2-dioctadecanoyl-sn-glycerol 3-phosphate | cytosol | 2.3.1.51 | (peg.1698) or (peg.1782) | -
glycerol-3-phosphate dehydrogenase (demethylmenaquinone-8) | Glycerol-3-phosphate + 2-Demethylmenaquinone 8 => Glycerone-phosphate + 2-Demethylmenaquinol 8 | cytosol | 1.1.5.3, 1.1.99.5 | peg.4309 | -
fumarate reductase | Fumarate + 2-Demethylmenaquinol 8 <=> Succinate + 2-Demethylmenaquinone 8 | cytosol | 1.3.99.1 | peg.4363 and peg.4364 and peg.4365 and peg.4366 | -
fumarate reductase | Fumarate + Menaquinol 8 <=> Succinate + Menaquinone 8 | cytosol | 1.3.99.1 | peg.4363 and peg.4364 and peg.4365 and peg.4366 | -
succinate transporter in/out via proton symport | Succinate [extracellular] + H+ [extracellular] <=> Succinate [cytosol] + H+ [cytosol] | several | 2.A.56.-.- | (peg.134) or (peg.2987) or (peg.2993) or (peg.3342) or (peg.4674) or (peg.4941) or (peg.4995) or (peg.5059) or (peg.5564) or (peg.5902) | -
Succinate-semialdehyde:NADP+ oxidoreductase | H2O + NADP + 4-Oxobutanoate <=> NADPH + Succinate + 2 H+ | cytosol | 1.2.1.16, 1.2.1.79 | (peg.1017) or (peg.1308) or (peg.139) or (peg.24) or (peg.437) or (peg.5045) or (peg.5486) | -
succinate dehydrogenase (irreversible) | Succinate + Ubiquinone-8 <=> Fumarate + Ubiquinol-8 | cytosol | 1.3.99.1 | peg.4363 and peg.4364 and peg.4365 and peg.4366 | -
fumarate transport in/out via proton symport | H+ [extracellular] + Fumarate [extracellular] <=> H+ [cytosol] + Fumarate [cytosol] | several | 2.A.56.-.- | (peg.134) or (peg.2987) or (peg.2993) or (peg.3342) or (peg.4674) or (peg.4941) or (peg.4995) or (peg.5059) or (peg.5564) or (peg.5902) | -
NADH dehydrogenase (menaquinone-8 & 0 protons) | NADH + H+ + Menaquinone 8 => NAD + Menaquinol 8 | cytosol | 1.6.5.3 | (peg.3373) or (peg.5790) | -
cytochrome oxidase bd (menaquinol-8: 2 protons) | 0.5 O2 [cytosol] + 2 H+ [cytosol] + Menaquinol 8 [cytosol] => H2O [cytosol] + 2 H+ [extracellular] + Menaquinone 8 [cytosol] | several | - | (peg.3112 and peg.3113) or (peg.4366) or (peg.5950 and peg.5951) or (peg.5952) | -
Nitrate reductase (Menaquinol-8) | 2 H+ [cytosol] + Nitrate [cytosol] + Menaquinol 8 [cytosol] <=> H2O [cytosol] + 2 H+ [extracellular] + Nitrite [cytosol] + Menaquinone 8 [cytosol] | several | - | (peg.5744) or (peg.5746) or (peg.674) | -
Reduced azurin:oxygen oxidoreductase | H2O + NO + Oxidized azurin <=> 2 H+ + Nitrite + Reduced azurin | cytosol | 1.7.2.1 | peg.681 | -
ammonium-hydroxide:NAD(P)+ oxidoreductase | 3 NADPH + 5 H+ + Nitrite => 2 H2O + 3 NADP + NH3 | cytosol | 1.7.1.4 | (peg.5744) or (peg.5745) | -
ammonium-hydroxide:NADP+ oxidoreductase | 3 NADH + 5 H+ + Nitrite => 2 H2O + 3 NAD + NH3 | cytosol | 1.7.1.4 | peg.5744 and peg.5745 and peg.5746 | -
Nitrate reductase (Ubiquinol-8) | 2 H+ [cytosol] + Nitrate [cytosol] + Ubiquinol-8 [cytosol] <=> H2O [cytosol] + 2 H+ [extracellular] + Nitrite [cytosol] + Ubiquinone-8 [cytosol] | several | 1.7.99.4 | (peg.5746) or (peg.672 and peg.673) or (peg.674) | -
nitrite transport in via proton symport | H+ [extracellular] + Nitrite [extracellular] <=> H+ [cytosol] + Nitrite [cytosol] | several | - | peg.5057 | -
L-Lactate dehydrogenase (menaquinone) | L-Lactate + Menaquinone 8 => Pyruvate + Menaquinol 8 | cytosol | 1.1.2.3 | (peg.1748) or (peg.216) or (peg.3586) or (peg.5778) | -
L-Lactate dehydrogenase (ubiquinone) | L-Lactate + Ubiquinone-8 <=> Pyruvate + Ubiquinol-8 | cytosol | 1.1.2.3 | (peg.1748) or (peg.216) or (peg.3586) or (peg.5778) | -
(2-Aminoethyl)phosphonate:pyruvate aminotransferase | Pyruvate + Ciliatine <=> L-Alanine + Phosphonoacetaldehyde | cytosol | 2.6.1.37 | peg.5612 | -
aminopeptidase | H2O + H+ + met-L-ala-L <=> L-Alanine + L-Methionine | cytosol | - | (peg.1443) or (peg.2320) or (peg.2449) or (peg.3021) or (peg.5763) | -
aminopeptidase | H2O + ala-L-Thr-L <=> L-Alanine + L-Threonine | cytosol | - | (peg.1443) or (peg.2320) or (peg.2449) or (peg.3021) or (peg.5763) | -
aminopeptidase | H2O + Ala-His <=> L-Alanine + L-Histidine | cytosol | 3.4.13.18 | (peg.1443) or (peg.2320) or (peg.2449) or (peg.3021) or (peg.5763) | -
aminopeptidase | H2O + Ala-Gln <=> L-Alanine + L-Glutamine | cytosol | 3.4.13.18 | (peg.1443) or (peg.2320) or (peg.2449) or (peg.3021) or (peg.5763) | -
aminopeptidase | H2O + ala-L-glu-L <=> L-Glutamate + L-Alanine | cytosol | - | (peg.1443) or (peg.2320) or (peg.2449) or (peg.3021) or (peg.5763) | -
aminopeptidase | H2O + gly-glu-L <=> L-Glutamate + Glycine | cytosol | - | (peg.1443) or (peg.2320) or (peg.2449) or (peg.3021) or (peg.5763) | -